Retinol metabolism in Homo sapiens
Subsystem of Generic genome-scale metabolic model of Homo sapiens (QuantitativeBiology/ai-hackathon-humangem), a genome-scale metabolic model of Homo sapiens. It holds 94 reactions and 122 genes.

- NADP+ + retinol → H+ + NADPH + retinal in the endoplasmic reticulum. retinol: NADP+ oxidoreductase (EC 1.1.1.300), encoded by RDH11 or DHRS9 or RDH8 or RDH10 or RDH12 or DHRS3.
- H2O + NAD+ + retinal → 2 H+ + NADH + retinoate in the endoplasmic reticulum. retinal:NAD+ oxidoreductase (EC 1.2.1.36), encoded by ALDH1A2 or ALDH1A1.
- H+ + NADPH + O2 + retinoate → 18-hydroxy-all-trans-retinoate + H2O + NADP+ in the endoplasmic reticulum. unspecific monooxygenase (retinoate) (EC 1.14.14.1), encoded by CYP3A43 or CYP2D6 or CYP3A5 or CYP2C18 or CYP2E1 or CYP2J2 or CYP1B1 or CYP2C9 or CYP2C8 or CYP1A1 or CYP1A2 or CYP4B1 or CYP2U1 or CYP3A4 or CYP3A7 or CYP2C19 or CYP2S1 or CYP4F11 or CYP4Z1 or CYP4F12 or CYP4F8 or CYP2B6 or CYP2F1 or CYP2A13 or CYP2A7 or CYP2A6. PMID 12091498, 10823918.
- 9-cis-retinoate ⇌ retinoate in the endoplasmic reticulum. 9-cis-retinoate to retinoate conversion, no gene assigned. PMID 9647871.
- 13-cis-retinoate ⇌ retinoate in the endoplasmic reticulum. 13-cis-retinoate to retinoate conversion, no gene assigned. PMID 9647871.
- 13-cis-retinal + H2O + NAD+ ⇌ 2 H+ + NADH + retinoate in the endoplasmic reticulum. retinal dehydrogenase (13-cis-retinal) (EC 1.2.1.36), encoded by ALDH1A2 or ALDH1A1. PMID 10559215.
- H+ + NADPH + O2 + retinoate → 4-hydroxy-all-trans-retinoate + H2O + NADP+ in the endoplasmic reticulum. cytochrome P450 (retinoate) (EC 1.14.-.-), encoded by CYP26A1 or CYP26C1. PMID 14532297.
- 4-hydroxy-all-trans-retinoate + H+ + NADPH + O2 → 4-oxo-all-trans-retinoate + 2 H2O + NADP+ in the endoplasmic reticulum. cytochrome P450 (4-hydroxy-all-trans-retinoate) (EC 1.14.-.-), encoded by CYP26B1 or CYP26C1. PMID 14532297.
- 4-hydroxy-all-trans-retinoate + UDP-glucuronate → H+ + rac-4-hydroxy-4-O-(beta-D-glucuronide)-all-trans-retinoate + UDP in the endoplasmic reticulum. glucuronosyltransferase (4-hydroxy-all-trans-retinoate) (EC 2.4.1.17), encoded by UGT2B10 or UGT2A3 or UGT2B28 or UGT3A1 or UGT2B4 or UGT1A6 or UGT3A2 or UGT2B7 or UGT2A1 or UGT2B15 or UGT2B17 or UGT2B11 or UGT1A5 or UGT1A9 or UGT1A1 or UGT1A8 or UGT1A10 or UGT1A3 or UGT1A7 or UGT1A4.
- retinoate + UDP-glucuronate → retinoyl-glucuronide + UDP in the endoplasmic reticulum. glucuronosyltransferase (retinoate) (EC 2.4.1.17), encoded by UGT1A1 or UGT1A8 or UGT1A10.
- H+ + NADPH + O2 + retinal → 4-OH-retinal + H2O + NADP+ in the endoplasmic reticulum. cytochrome P450 (retinal) (EC 1.14.14.1), encoded by CYP1A2. PMID 9647871.
- retinal → 9-cis-retinal in the endoplasmic reticulum. retinol binding protein (retinal), encoded by RBP2 or RBP1. PMID 9647871.
- 9-cis-retinal + H2O + NAD+ ⇌ 9-cis-retinoate + 2 H+ + NADH in the endoplasmic reticulum. retinal dehydrogenase (9-cis-retinal) (EC 1.2.1.36), encoded by ALDH1A2 or ALDH1A1. PMID 11007799, 11279029, 10559215.
- 9-cis-retinoate + H+ + NADPH + O2 → H2O + NADP+ + 4-hydroxy-9-cis-retinoate in the endoplasmic reticulum. cytochrome P450 (9-cis-retinoate) (EC 1.14.-.-), encoded by CYP2C9 or CYP2C8 or CYP3A4 or CYP3A7 or CYP26A1 or CYP26C1. PMID 11911845, 29476041, 14532297.
- H+ + NADPH + O2 + 4-hydroxy-9-cis-retinoate → 4-oxo-9-cis-retinoate + 2 H2O + NADP+ in the endoplasmic reticulum. cytochrome P450 (4-hydroxy-9-cis-retinoate) (EC 1.14.-.-), encoded by CYP2C9 or CYP2C8 or CYP3A4 or CYP26C1. PMID 11911845, 14532297. CYP26C1 is the enzyme curated for this step (RHEA:75855, PMID:14532297); the other isoforms rest on correlation with CYP activities in human liver microsomes (PMID:11911845).
- 4-oxo-9-cis-retinoate + UDP-glucuronate → 4-oxo-9-cis-retinoyl-beta-glucuronide + UDP in the endoplasmic reticulum. glucuronosyltransferase (4-oxo-9-cis-retinoate) (EC 2.4.1.17), encoded by UGT2B10 or UGT2A3 or UGT2B28 or UGT3A1 or UGT2B4 or UGT1A6 or UGT3A2 or UGT2B7 or UGT2A1 or UGT2B15 or UGT2B17 or UGT2B11 or UGT1A5 or UGT1A9 or UGT1A1 or UGT1A8 or UGT1A10 or UGT1A3 or UGT1A7 or UGT1A4. PMID 8295481.
- 9-cis-retinoate + UDP-glucuronate → 9-cis-retinoyl-beta-D-glucuronide + UDP in the endoplasmic reticulum. glucuronosyltransferase (9-cis-retinoate) (EC 2.4.1.17), encoded by UGT2B10 or UGT2A3 or UGT2B28 or UGT3A1 or UGT2B4 or UGT1A6 or UGT3A2 or UGT2B7 or UGT2A1 or UGT2B15 or UGT2B17 or UGT2B11 or UGT1A5 or UGT1A9 or UGT1A1 or UGT1A8 or UGT1A10 or UGT1A3 or UGT1A7 or UGT1A4. PMID 8295481.
- 9-cis-retinal + H+ + NADPH + O2 → 4-OH-9-cis-retinal + H2O + NADP+ in the endoplasmic reticulum. cytochrome P450 (9-cis-retinal) (EC 1.14.14.1), encoded by CYP1A2. PMID 9647871.
- 4-OH-9-cis-retinal + H+ + NADPH + O2 → 4-oxo-9-cis-retinal + 2 H2O + NADP+ in the endoplasmic reticulum. cytochrome P450 (4-OH-9-cis-retinal) (EC 1.14.14.1), encoded by CYP1A2.
- 13-cis-retinal ⇌ retinal in the endoplasmic reticulum. 13-cis-retinal to retinal conversion, no gene assigned. PMID 9647871.
- NAD+ + retinol → H+ + NADH + retinal in the endoplasmic reticulum. retinol:NAD+ oxidoreductase (EC 1.1.1.1, 1.1.1.105), encoded by HSD17B6 or RDH5 or SDR16C5 or ADH6 or ADH1A or ADH7 or ADH1B or ADH5 or ADH4 or ADH1C.
- H+ + NADPH + O2 + retinol → 4-hydroxyvitamin A1 + H2O + NADP+ in the endoplasmic reticulum. cytochrome P450 (retinol) (EC 1.14.-.-), encoded by CYP26B1. PMID 9581846.
- 9-cis-retinal + H+ + NADH ⇌ 9-cis-retinol + NAD+ in the cytosol. 9-cis-retinol:NAD+ oxidoreductase (EC 1.1.1.105), encoded by HSD17B6 or RDH5 or RDH16 or RLBP1 or DHRS4 or DHRS4L2 or ADH4 or RBP3.
- 9-cis-retinal + H+ + NADPH + O2 → 4-OH-9-cis-retinal + H2O + NADP+ in the cytosol. cytochrome P450 (9-cis-retinal) (EC 1.14.14.1), encoded by CYP1A2. PMID 9647871. Closed in the default model.
- 4-OH-9-cis-retinal + H+ + NADPH + O2 → 4-oxo-9-cis-retinal + 2 H2O + NADP+ in the cytosol. cytochrome P450 (4-OH-9-cis-retinal) (EC 1.14.14.1), encoded by CYP1A2.
- 9,13-cis-retinoate ⇌ 9-cis-retinoate in the cytosol. 9,13-cis-retinoate to 9-cis-retinoate conversion (EC 5.-.-.-), no gene assigned. PMID 9380738.
- 9-cis-retinoate ⇌ retinoate in the cytosol. 9-cis-retinoate to retinoate conversion, no gene assigned. PMID 9647871.
- H+ + NADPH + O2 + retinoate → 18-hydroxy-all-trans-retinoate + H2O + NADP+ in the cytosol. unspecific monooxygenase (retinoate) (EC 1.14.14.1), encoded by CYP3A43 or CYP2D6 or CYP3A5 or CYP2C18 or CYP2E1 or CYP2J2 or CYP1B1 or CYP2C9 or CYP2C8 or CYP1A1 or CYP1A2 or CYP4B1 or CYP3A4 or CYP3A7 or CYP2C19 or CYP2S1 or CYP4F11 or CYP4Z1 or CYP4F12 or CYP4F8 or CYP2B6 or CYP2F1 or CYP2A13 or CYP2A7 or CYP2A6. PMID 12091498, 10823918.
- 13-cis-retinoate ⇌ retinoate in the cytosol. 13-cis-retinoate to retinoate conversion, no gene assigned. PMID 9647871.
- H+ + NADPH + O2 + retinoate → 4-hydroxy-all-trans-retinoate + H2O + NADP+ in the cytosol. cytochrome P450 (retinoate) (EC 1.14.-.-), encoded by CYP26A1 or CYP2C9 or CYP2C8 or CYP26C1. PMID 22020119, 11093772, 10484078, 14532297. Closed in the default model.
- 4-hydroxy-all-trans-retinoate + H+ + NADPH + O2 → 4-oxo-all-trans-retinoate + 2 H2O + NADP+ in the cytosol. cytochrome P450 (4-hydroxy-all-trans-retinoate) (EC 1.14.-.-), encoded by CYP26B1 or CYP26C1. PMID 14532297. Closed in the default model.
- 4-oxo-13-cis-retinoate ⇌ 4-oxo-all-trans-retinoate in the cytosol. 4-oxo-13-cis-retinoate to 4-oxo-all-trans-retinoate conversion, no gene assigned. PMID 1599515, 6120808. The isomerisation is documented in rat in vivo (PMID:1599515); whether it occurs in human, or is an artefact of analysis, is not resolved (PMID:6120808).
- 4-hydroxy-all-trans-retinoate + UDP-glucuronate → H+ + rac-4-hydroxy-4-O-(beta-D-glucuronide)-all-trans-retinoate + UDP in the cytosol. glucuronosyltransferase (4-hydroxy-all-trans-retinoate) (EC 2.4.1.17), encoded by UGT2B10 or UGT2A3 or UGT2B28 or UGT3A1 or UGT2B4 or UGT1A6 or UGT3A2 or UGT2B7 or UGT2A1 or UGT2B15 or UGT2B17 or UGT2B11 or UGT1A5 or UGT1A9 or UGT1A1 or UGT1A8 or UGT1A10 or UGT1A3 or UGT1A7 or UGT1A4.
- 2 H+ + NADPH + retinoate ⇌ H2O + NADP+ + retinal in the cytosol. retinoate reduction, no gene assigned.
- H2O + NAD+ + retinal → 2 H+ + NADH + retinoate in the cytosol. retinal:NAD+ oxidoreductase (EC 1.2.1.36), encoded by ALDH1A2 or ALDH1A1 or ALDH1A3.
- ATP + CoA + retinoate → AMP + PPi + retinoyl-CoA in the cytosol. retinoate activation, no gene assigned.
- H+ + NADPH + O2 + retinal → 4-OH-retinal + H2O + NADP+ in the cytosol. cytochrome P450 (retinal) (EC 1.14.14.1), encoded by CYP1A2. PMID 9647871. Closed in the default model.
- retinal → 11-cis-retinal in the cytosol. all-trans-Retinal 11-cis-trans-isomerase, encoded by RBP2 or RBP1.
- 11-cis-retinal + H+ + NADH ⇌ 11-cis-retinol + NAD+ in the cytosol. 11-cis-retinol:NAD+ oxidoreductase (EC 1.1.1.105), encoded by HSD17B6 or RDH5 or RDH16 or RLBP1 or DHRS4 or DHRS4L2 or RBP3.
- 11-cis-retinol + PC-LD pool → 1-lysolecithin pool + retinyl-ester in the cytosol. phosphatidylcholine:retinol O-acyltransferase (EC 2.3.1.135, 2.3.1.75), encoded by DGAT2 or RBP2 or RBP1 or LRAT or AWAT2 or DGAT1 or AWAT1.
- H2O + retinyl-ester → H+ + retinol + fatty acid pool in the cytosol. carboxylesterase (retinyl-ester) (EC 3.1.1.1, 3.1.1.3), encoded by PNPLA4 or LIPE or PNPLA3 or LIPG or AADAC or DAGLA or RBP4 or CES5A or DAGLB or LIPC or CEL or CES3 or CES2 or PNLIP or PNPLA2 or LIPF or PNLIPRP1 or CES1 or PNLIPRP3 or PNLIPRP2.
- NADP+ + retinol → H+ + NADPH + retinal in the cytosol. retinol: NADP+ oxidoreductase (EC 1.1.1.300), encoded by RDH11 or DHRS9 or RDH8 or RDH10 or RDH12 or DHRS3.
- 13-cis-retinal ⇌ retinal in the cytosol. 13-cis-retinal to retinal conversion, no gene assigned. PMID 9647871.
- APE + H+ + H2O ⇌ PE-LD pool + retinal in the cytosol. APE hydrolysis, no gene assigned.
- A2PE-H2 + H2O ⇌ APE + H+ + retinal in the cytosol. A2PE-H2 hydrolysis, no gene assigned.
- 9-cis-retinal ⇌ retinal in the cytosol. 9-cis-retinal to retinal conversion, no gene assigned.
- NAD+ + retinol → H+ + NADH + retinal in the cytosol. retinol:NAD+ oxidoreductase (EC 1.1.1.1, 1.1.1.105), encoded by HSD17B6 or RDH5 or SDR16C5 or ADH6 or ADH1A or ADH7 or ADH1B or ADH5 or ADH4 or ADH1C.
- NADPH + O2 + retinol → 4-oxoretinol + H+ + H2O + NADP+ in the cytosol. cytochrome P450 (retinol) (EC 1.14.-.-), encoded by CYP26A1.
- PC-LD pool + retinol → 1-lysolecithin pool + retinyl-ester in the cytosol. phosphatidylcholine:retinol O-acyltransferase (EC 2.3.1.135, 2.3.1.75), encoded by DGAT2 or RBP2 or RBP1 or LRAT or AWAT2 or DGAT1.
- H2O + retinyl-ester → 11-cis-retinol + H+ + fatty acid pool in the cytosol. all-trans-retinyl ester acylhydrolase, 11-cis-retinol forming (EC 3.1.1.64), encoded by RPE65. Closed in the default model.
- 11-cis-retinol + palmitoyl-CoA ⇌ 11-cis-retinyl-palmitate + CoA in the cytosol. Palmitoyl-CoA:retinol O-acyltransferase (EC 2.3.1.75, 2.3.1.76, 2.3.1.135), encoded by DGAT2 or LRAT or AWAT2 or DGAT1 or AWAT1.
- 11-cis-retinal + H+ + NADPH ⇌ 11-cis-retinol + NADP+ in the cytosol. 11-cis-retinol: NADP+ oxidoreductase (EC 1.1.1.105), encoded by HSD17B6 or RDH5 or RDH16 or RLBP1 or DHRS4 or DHRS4L2 or RBP3.
- 11-cis-retinol ⇌ retinol in the cytosol. all-trans-Retinol 11-cis-trans-isomerase, no gene assigned.
- retinol → anhydroretinol + H2O in the cytosol. scavenger receptor class F (retinol) (EC 4.2.1.-), encoded by SCARF2. PMID 9581846. Closed in the default model.
- H+ + NADPH + O2 + retinol → 4-hydroxyvitamin A1 + H2O + NADP+ in the cytosol. cytochrome P450 (retinol) (EC 1.14.-.-), encoded by CYP26B1. PMID 9581846.
- retinol → 9-cis-retinol in the cytosol. retinol binding protein (retinol), encoded by RBP2 or RBP1.
- retinol → 13-cis-retinol in the cytosol. retinol binding protein (retinol), encoded by RBP2 or RBP1.
- 13-cis-retinal + H+ + NADH ⇌ 13-cis-retinol + NAD+ in the cytosol. retinol dehydrogenase (13-cis-retinal) (EC 1.1.1.315), encoded by RDH5.
- 9-cis-retinoate + H+ + NADPH + O2 → H2O + NADP+ + 4-hydroxy-9-cis-retinoate in the cytosol. cytochrome P450 (9-cis-retinoate) (EC 1.14.-.-), encoded by CYP2C9 or CYP2C8 or CYP3A4 or CYP3A7 or CYP26A1 or CYP26C1. PMID 11911845, 29476041, 14532297.
- H+ + NADPH + O2 + 4-hydroxy-9-cis-retinoate → 4-oxo-9-cis-retinoate + 2 H2O + NADP+ in the cytosol. cytochrome P450 (4-hydroxy-9-cis-retinoate) (EC 1.14.-.-), encoded by CYP2C9 or CYP2C8 or CYP3A4 or CYP26C1. PMID 11911845, 14532297. CYP26C1 is the enzyme curated for this step (RHEA:75855, PMID:14532297); the other isoforms rest on correlation with CYP activities in human liver microsomes (PMID:11911845).
- 4-oxo-9-cis-retinoate + UDP-glucuronate ⇌ 4-oxo-9-cis-retinoyl-beta-glucuronide + UDP in the cytosol. glucuronosyltransferase (4-oxo-9-cis-retinoate) (EC 2.4.1.17), encoded by UGT2B10 or UGT2A3 or UGT2B28 or UGT3A1 or UGT2B4 or UGT1A6 or UGT3A2 or UGT2B7 or UGT2A1 or UGT2B15 or UGT2B17 or UGT2B11 or UGT1A5 or UGT1A9 or UGT1A1 or UGT1A8 or UGT1A10 or UGT1A3 or UGT1A7 or UGT1A4. PMID 8295481.
- 4-oxo-9-cis-retinoate + H+ + NADPH ⇌ 9-cis-4-oxo-13,14-dihydro-retinoate + NADP+ in the cytosol. 4-oxo-9-cis-retinoate reduction (EC 1.1.1.-), encoded by HTATIP2 or MDH1B or RDH12 or CBR4 or CTBP1 or RDH13 or BDH2 or HSD11B1L or SDR9C7 or SDR16C5 or HSD11B2 or SDR42E2 or SDR42E1 or WWOX or AKR1C1 or ADH5 or AKR1B10 or HSD17B11 or AKR1C4 or HSD17B8 or AKR1B15 or RDH14. PMID 12117568.
- 9-cis-retinoate + UDP-glucuronate → 9-cis-retinoyl-beta-D-glucuronide + UDP in the cytosol. glucuronosyltransferase (9-cis-retinoate) (EC 2.4.1.17), encoded by UGT2B10 or UGT2A3 or UGT2B28 or UGT3A1 or UGT2B4 or UGT1A6 or UGT3A2 or UGT2B7 or UGT2A1 or UGT2B15 or UGT2B17 or UGT2B11 or UGT1A5 or UGT1A9 or UGT1A1 or UGT1A8 or UGT1A10 or UGT1A3 or UGT1A7 or UGT1A4. PMID 8295481.
- 13-cis-retinal + H2O + NAD+ ⇌ 13-cis-retinoate + 2 H+ + NADH in the cytosol. retinal dehydrogenase (13-cis-retinal) (EC 1.2.1.36), encoded by ALDH1A2 or ALDH1A1. PMID 10559215, 11007799.
- 13-cis-retinoate + UDP-glucuronate → 13-cis-retinoyl-glucuronide + UDP in the cytosol. glucuronosyltransferase (13-cis-retinoate) (EC 2.4.1.17), encoded by UGT2B10 or UGT2A3 or UGT2B28 or UGT3A1 or UGT2B4 or UGT1A6 or UGT3A2 or UGT2B7 or UGT2A1 or UGT2B15 or UGT2B17 or UGT2B11 or UGT1A5 or UGT1A9 or UGT1A1 or UGT1A8 or UGT1A10 or UGT1A3 or UGT1A7 or UGT1A4. PMID 10702251.
- 13-cis-retinoate + H+ + NADPH + O2 → H2O + NADP+ + 4-hydroxy-13-cis-retinoate in the cytosol. cytochrome P450 (13-cis-retinoate) (EC 1.14.-.-), encoded by CYP3A4 or CYP2C8 or CYP3A7 or CYP2C9 or CYP2B6 or CYP2C19 or CYP3A5 or CYP26A1 or CYP26C1. PMID 11911845, 20421446, 25039756, 29476041. CYP1B1 and CYP4A11 had the lowest activities in a single-CYP screen (PMID:11911845) without later confirmation and are not included.
- H+ + NADPH + O2 + 4-hydroxy-13-cis-retinoate → 4-oxo-13-cis-retinoate + 2 H2O + NADP+ in the cytosol. cytochrome P450 (4-hydroxy-13-cis-retinoate) (EC 1.14.-.-), encoded by CYP3A4 or CYP2C8 or CYP3A5 or CYP2C19 or CYP2B6 or CYP2C9. PMID 11911845, 25039756. Single-isoform evidence: recombinant CYP3A4, CYP2C8, CYP2C19, CYP3A5, CYP2C9 and CYP2B6 form 4-oxo-13-cis-retinoate from 13-cis-retinoate through the 4-hydroxy intermediate (PMID:25039756). CYP3A7 has data for the 4-hydroxylation only (PMID:11911845).
- 13-cis-retinoate + H+ + NADPH + O2 → 5,6-epoxy-13-cis-retinoate + H2O + NADP+ in the cytosol. cytochrome P450 (13-cis-retinoate) (EC 1.14.-.-), encoded by CYP26B1. PMID 11221542. Closed in the default model.
- 5,6-epoxy-13-cis-retinoate + UDP-glucuronate → rac-5,6-epoxy-retinoyl-beta-D-glucuronide + UDP in the cytosol. glucuronosyltransferase (5,6-epoxy-13-cis-retinoate) (EC 2.4.1.17), encoded by UGT2B10 or UGT2A3 or UGT2B28 or UGT3A1 or UGT2B4 or UGT1A6 or UGT3A2 or UGT2B7 or UGT2A1 or UGT2B15 or UGT2B17 or UGT2B11 or UGT1A5 or UGT1A9 or UGT1A1 or UGT1A8 or UGT1A10 or UGT1A3 or UGT1A7 or UGT1A4. PMID 10702251.
- 13-cis-retinoate + H+ + NADPH + O2 → 5,8-epoxy-13-cis-retinoate + H2O + NADP+ in the cytosol. cytochrome P450 (13-cis-retinoate) (EC 1.14.-.-), encoded by CYP26B1. PMID 11221542.
- 13-cis-retinal + H2O + NADP+ ⇌ 13-cis-retinoate + 2 H+ + NADPH in the cytosol. 13-cis-retinal oxidation, no gene assigned.
- 13-cis-retinal + H2O + NAD+ ⇌ 13-cis-retinoate + 2 H+ + NADH in the endoplasmic reticulum. retinal dehydrogenase (13-cis-retinal) (EC 1.2.1.36), encoded by ALDH1A2 or ALDH1A1. PMID 10559215, 11007799.
- 13-cis-retinoate + UDP-glucuronate → 13-cis-retinoyl-beta-D-glucuronide + UDP in the endoplasmic reticulum. glucuronosyltransferase (13-cis-retinoate) (EC 2.4.1.17), encoded by UGT2B10 or UGT2A3 or UGT2B28 or UGT3A1 or UGT2B4 or UGT1A6 or UGT3A2 or UGT2B7 or UGT2A1 or UGT2B15 or UGT2B17 or UGT2B11 or UGT1A5 or UGT1A9 or UGT1A1 or UGT1A8 or UGT1A10 or UGT1A3 or UGT1A7 or UGT1A4. PMID 10702251.
- 13-cis-retinoate + H+ + NADPH + O2 → H2O + NADP+ + 4-hydroxy-13-cis-retinoate in the endoplasmic reticulum. cytochrome P450 (13-cis-retinoate) (EC 1.14.-.-), encoded by CYP3A4 or CYP2C8 or CYP3A7 or CYP2C9 or CYP2B6 or CYP2C19 or CYP3A5 or CYP26A1 or CYP26C1. PMID 11911845, 20421446, 25039756, 29476041. CYP1B1 and CYP4A11 had the lowest activities in a single-CYP screen (PMID:11911845) without later confirmation and are not included.
- H+ + NADPH + O2 + 4-hydroxy-13-cis-retinoate → 4-oxo-13-cis-retinoate + 2 H2O + NADP+ in the endoplasmic reticulum. cytochrome P450 (4-hydroxy-13-cis-retinoate) (EC 1.14.-.-), encoded by CYP3A4 or CYP2C8 or CYP3A5 or CYP2C19 or CYP2B6 or CYP2C9. PMID 11911845, 25039756. Single-isoform evidence: recombinant CYP3A4, CYP2C8, CYP2C19, CYP3A5, CYP2C9 and CYP2B6 form 4-oxo-13-cis-retinoate from 13-cis-retinoate through the 4-hydroxy intermediate (PMID:25039756). CYP3A7 has data for the 4-hydroxylation only (PMID:11911845).
- 13-cis-retinoate + H+ + NADPH + O2 → 5,6-epoxy-13-cis-retinoate + H2O + NADP+ in the endoplasmic reticulum. cytochrome P450 (13-cis-retinoate) (EC 1.14.-.-), encoded by CYP26B1. PMID 11221542. Closed in the default model.
- 5,6-epoxy-13-cis-retinoate + UDP-glucuronate → rac-5,6-epoxy-retinoyl-beta-D-glucuronide + UDP in the endoplasmic reticulum. glucuronosyltransferase (5,6-epoxy-13-cis-retinoate) (EC 2.4.1.17), encoded by UGT2B10 or UGT2A3 or UGT2B28 or UGT3A1 or UGT2B4 or UGT1A6 or UGT3A2 or UGT2B7 or UGT2A1 or UGT2B15 or UGT2B17 or UGT2B11 or UGT1A5 or UGT1A9 or UGT1A1 or UGT1A8 or UGT1A10 or UGT1A3 or UGT1A7 or UGT1A4. PMID 10702251.
- 13-cis-retinoate + UDP-glucuronate → 13-cis-retinoyl-glucuronide + UDP in the endoplasmic reticulum. glucuronosyltransferase (13-cis-retinoate) (EC 2.4.1.17), encoded by UGT1A1 or UGT1A8 or UGT1A10.
- 13-cis-retinal + H+ + NADPH + O2 → 4-OH-13-cis-retinal + H2O + NADP+ in the cytosol. cytochrome P450 (13-cis-retinal) (EC 1.14.-.-), encoded by CYP26A1. PMID 9647871.
- 13-cis-retinal + H+ + NADPH + O2 → 4-OH-13-cis-retinal + H2O + NADP+ in the endoplasmic reticulum. cytochrome P450 (13-cis-retinal) (EC 1.14.-.-), encoded by CYP26A1. PMID 9647871.
- A2PE-H2 + FAD ⇌ A2PE + FADH2 in the cytosol. A2PE-H2 to A2PE conversion, no gene assigned.
- A2PE + H2O ⇌ H+ + N-retinylidene-N-retinylethanolamine + phosphatidate-LD-PE pool in the cytosol. A2PE hydrolysis, no gene assigned.
- N-retinylidene-N-retinylethanolamine ⇌ iso-A2E(13-cis) in the cytosol. N-retinylidene-N-retinylethanolamine to iso-A2E(13-cis) conversion, no gene assigned. PMID 10852960, 11756445, 11756445.
- N-retinylidene-N-retinylethanolamine ⇌ iso-A2E(11-cis) in the cytosol. N-retinylidene-N-retinylethanolamine to iso-A2E(11-cis) conversion, no gene assigned. PMID 11756445, 10852960.
- N-retinylidene-N-retinylethanolamine ⇌ iso-A2E(9-cis) in the cytosol. N-retinylidene-N-retinylethanolamine to iso-A2E(9-cis) conversion, no gene assigned. PMID 10852960, 11756445.
- N-retinylidene-N-retinylethanolamine ⇌ iso-A2E(9,13-di-cis) in the cytosol. N-retinylidene-N-retinylethanolamine to iso-A2E(9,13-di-cis) conversion, no gene assigned. PMID 11756445, 10852960, 11756445.
- beta-carotene + O2 → 2 retinal in the cytosol. beta-carotene:oxygen 15,15'-oxidoreductase (bond-cleaving) (EC 3.1.6.14), encoded by BCO1. Closed in the default model.
- NAD+ + retinol → H+ + NADH + retinal in the nucleus. MAR20001 (EC 1.1.1.105), encoded by ADH4. Closed in the default model.
- H2O + NAD+ + retinal → 2 H+ + NADH + retinoate in the nucleus. MAR20011 (EC 1.2.1.36), encoded by ALDH1A3. Closed in the default model.
- 9-cis-retinol + NAD+ → 9-cis-retinal + H+ + NADH in the nucleus. MAR20003 (EC 1.1.1.315), encoded by ADH4. Closed in the default model.
- 20-HETE + NAD+ → H+ + NADH + 20-oxo-(5Z,8Z,11Z,14Z)-eicosatetraenoate in the nucleus. MAR20007 (EC 1.1.1.105), encoded by ADH4. Closed in the default model.
- H2O + NAD+ + 20-oxo-(5Z,8Z,11Z,14Z)-eicosatetraenoate → 2 H+ + NADH + (5Z,8Z,11Z,14Z)-eicosatetraenedioate in the nucleus. MAR20005 (EC 1.1.1.105), encoded by ADH4. Closed in the default model.
- 20-HETE + NAD+ → H+ + NADH + 20-oxo-(5Z,8Z,11Z,14Z)-eicosatetraenoate in the cytosol. MAR20008 (EC 1.1.1.-), encoded by ADH4 or ADH5.
- H2O + NAD+ + 20-oxo-(5Z,8Z,11Z,14Z)-eicosatetraenoate → 2 H+ + NADH + (5Z,8Z,11Z,14Z)-eicosatetraenedioate in the cytosol. MAR20006 (EC 1.1.1.-), encoded by ADH4 or ADH5.

Genes: RDH11, DHRS9, RDH8, RDH10, RDH12, DHRS3, HSD17B6, RDH5, SDR16C5, ADH6, ADH1A, ADH7, ADH1B, ADH5, ADH4, ADH1C, CYP26A1, DGAT2, RBP2, RBP1, LRAT, AWAT2, DGAT1, PNPLA4, LIPE, PNPLA3, LIPG, AADAC, DAGLA, RBP4, CES5A, DAGLB, LIPC, CEL, CES3, CES2, PNLIP, PNPLA2, LIPF, PNLIPRP1, CES1, PNLIPRP3, PNLIPRP2, RPE65, RDH16, RLBP1, DHRS4, DHRS4L2, RBP3, AWAT1, SCARF2, CYP26B1, ALDH1A2, ALDH1A1, ALDH1A3, CYP1A2, CYP3A43, CYP2D6, CYP3A5, CYP2C18, CYP2E1, CYP2J2, CYP1B1, CYP2C9, CYP2C8, CYP1A1, CYP4B1, CYP3A4, CYP3A7, CYP2C19, CYP2S1, CYP4F11, CYP4Z1, CYP4F12, CYP4F8, CYP2B6, CYP2F1, CYP2A13, CYP2A7, CYP2A6, CYP2U1, CYP26C1, UGT2B10, UGT2A3, UGT2B28, UGT3A1, UGT2B4, UGT1A6, UGT3A2, UGT2B7, UGT2A1, UGT2B15, UGT2B17, UGT2B11, UGT1A5, UGT1A9, UGT1A1, UGT1A8, UGT1A10, UGT1A3, UGT1A7, UGT1A4, HTATIP2, MDH1B, CBR4, CTBP1, RDH13, BDH2, HSD11B1L, SDR9C7, HSD11B2, SDR42E2, SDR42E1, WWOX, AKR1C1, AKR1B10, HSD17B11, AKR1C4, HSD17B8, AKR1B15, RDH14, BCO1